# Metabolic pathways - Rhodococcus sp. PAMC28705 (part 1 of 2)
KEGG pathway rhpm01100
Organism: Rhodococcus sp. PAMC28705 (Prokaryotes > Bacteria > Actinomycetota > Rhodococcus)
Derived from the reference map by orthology, which does not show that the pathway is active here.
Only part of this genome's gene assignments is listed here.
Class: Pathway map

Isoleucine biosynthesis, threonine => 2-oxobutanoate => isoleucine (module M00570, complete in this genome):
1) L-Threonine <=> 2-Oxobutanoate. Reaction R00996.
2) 2-Oxobutanoate <=> (S)-2-Aceto-2-hydroxybutanoate. Pyruvate + 2-Oxobutanoate <=> (S)-2-Aceto-2-hydroxybutanoate + CO2 (R08648, EC 2.2.1.6). Catalysed by acetolactate synthase I/III small subunit: ilvN (E5769_11565).
3) (S)-2-Aceto-2-hydroxybutanoate <=> (R)-3-Hydroxy-3-methyl-2-oxopentanoate (R05069, EC 1.1.1.86). Catalysed by ketol-acid reductoisomerase: ilvC (E5769_11570).
4) (R)-3-Hydroxy-3-methyl-2-oxopentanoate => (R)-2,3-Dihydroxy-3-methylpentanoate. (R)-2,3-Dihydroxy-3-methylpentanoate + NADP+ <=> (R)-3-Hydroxy-3-methyl-2-oxopentanoate + NADPH + H+ (R05068, EC 1.1.1.86). Catalysed by ketol-acid reductoisomerase: ilvC.
5) (R)-2,3-Dihydroxy-3-methylpentanoate <=> (S)-3-Methyl-2-oxopentanoic acid. (R)-2,3-Dihydroxy-3-methylpentanoate <=> (S)-3-Methyl-2-oxopentanoic acid + H2O (R05070, EC 4.2.1.9). Catalysed by dihydroxy-acid dehydratase: ilvD (E5769_05400), ilvD (E5769_11550).
6) (S)-3-Methyl-2-oxopentanoic acid <=> L-Isoleucine. Reaction R02199.

Lipoic acid biosynthesis, plants and bacteria, octanoyl-ACP => dihydrolipoyl-E2/H (module M00881, complete in this genome):
1) Octanoyl-[acp] <=> [Lipoyl-carrier protein E2]-N6-octanoyl-L-lysine. Reaction R12427.
2) [Lipoyl-carrier protein E2]-N6-octanoyl-L-lysine <=> Enzyme N6-(dihydrolipoyl)lysine. [Lipoyl-carrier protein E2]-N6-octanoyl-L-lysine + [Fe-S] cluster scaffold protein carrying a [4Fe-4S]2+ cluster + 2 S-Adenosyl-L-methionine + 2 Reduced [2Fe-2S] ferredoxin + 8 H+ <=> Enzyme N6-(dihydrolipoyl)lysine + [Fe-S] cluster scaffold protein + 2 Hydrogen sulfide + 4 Fe2+ + 2 L-Methionine + 2 5'-Deoxyadenosine + 2 Oxidized [2Fe-2S] ferredoxin (R12423, EC 2.8.1.8). Catalysed by lipoyl synthase: lipA (E5769_16125).
3) From the substrate of step 1: Octanoyl-[acp] <=> [Glycine cleavage system H]-N6-octanoyl-L-lysine. Reaction R12428.
4) [Glycine cleavage system H]-N6-octanoyl-L-lysine <=> Dihydrolipoylprotein. [Glycine cleavage system H]-N6-octanoyl-L-lysine + [Fe-S] cluster scaffold protein carrying a [4Fe-4S]2+ cluster + 2 S-Adenosyl-L-methionine + 2 Reduced [2Fe-2S] ferredoxin + 8 H+ <=> Dihydrolipoylprotein + [Fe-S] cluster scaffold protein + 2 Hydrogen sulfide + 4 Fe2+ + 2 L-Methionine + 2 5'-Deoxyadenosine + 2 Oxidized [2Fe-2S] ferredoxin (R12424, EC 2.8.1.8). Catalysed by lipoyl synthase: lipA.

Valine/isoleucine biosynthesis, pyruvate => valine / 2-oxobutanoate => isoleucine (module M00019, partly present):
1) Pyruvate <=> (S)-2-Acetolactate. (S)-2-Acetolactate + CO2 <=> 2 Pyruvate (R00226, EC 2.2.1.6). Catalysed by acetolactate synthase I/III small subunit: ilvN.
2) (S)-2-Acetolactate <=> 3-Hydroxy-3-methyl-2-oxobutanoic acid (R05071, EC 1.1.1.86). Catalysed by ketol-acid reductoisomerase: ilvC.
3) 3-Hydroxy-3-methyl-2-oxobutanoic acid => (R)-2,3-Dihydroxy-3-methylbutanoate. (R)-2,3-Dihydroxy-3-methylbutanoate + NADP+ <=> 3-Hydroxy-3-methyl-2-oxobutanoic acid + NADPH + H+ (R04440, EC 1.1.1.86). Catalysed by ketol-acid reductoisomerase: ilvC.
  Alternative to steps 2-3: (S)-2-Acetolactate => (R)-2,3-Dihydroxy-3-methylbutanoate. (R)-2,3-Dihydroxy-3-methylbutanoate + NADP+ <=> (S)-2-Acetolactate + NADPH + H+ (R04439, EC 1.1.1.86). Catalysed by ketol-acid reductoisomerase: ilvC.
4) (R)-2,3-Dihydroxy-3-methylbutanoate <=> 3-Methyl-2-oxobutanoic acid. (R)-2,3-Dihydroxy-3-methylbutanoate <=> 3-Methyl-2-oxobutanoic acid + H2O (R04441, EC 4.2.1.9). Catalysed by dihydroxy-acid dehydratase: ilvD.
5) 3-Methyl-2-oxobutanoic acid <=> L-Valine. Reaction R01214.
6) New starting compound: 2-Oxobutanoate <=> (S)-2-Aceto-2-hydroxybutanoate. Reaction R08648 (ilvN), as in step 2 of module M00570.
7) (S)-2-Aceto-2-hydroxybutanoate => (R)-3-Hydroxy-3-methyl-2-oxopentanoate. Reaction R05069 (ilvC), as in step 3 of module M00570.
8) (R)-3-Hydroxy-3-methyl-2-oxopentanoate => (R)-2,3-Dihydroxy-3-methylpentanoate. Reaction R05068 (ilvC), as in step 4 of module M00570.
9) (R)-2,3-Dihydroxy-3-methylpentanoate <=> (S)-3-Methyl-2-oxopentanoic acid. Reaction R05070 (ilvD), as in step 5 of module M00570.
10) (S)-3-Methyl-2-oxopentanoic acid <=> L-Isoleucine. Reaction R02199.

UDP-MurNAc biosynthesis, Fru-6P => UDP-MurNAc (module M00995, partly present):
1) D-Fructose 6-phosphate <=> D-Glucosamine 6-phosphate. L-Glutamine + D-Fructose 6-phosphate <=> L-Glutamate + D-Glucosamine 6-phosphate (R00768, EC 2.6.1.16). Catalysed by glutamine---fructose-6-phosphate transaminase (isomerizing): glmS (E5769_10135).
2) D-Glucosamine 6-phosphate <=> alpha-D-Glucosamine 1-phosphate. Reaction R02060.
3) alpha-D-Glucosamine 1-phosphate <=> N-Acetyl-alpha-D-glucosamine 1-phosphate. Acetyl-CoA + alpha-D-Glucosamine 1-phosphate <=> CoA + N-Acetyl-alpha-D-glucosamine 1-phosphate (R05332, EC 2.3.1.157). Catalysed by bifunctional UDP-N-acetylglucosamine pyrophosphorylase / glucosamine-1-phosphate N-acetyltransferase: glmU (E5769_09130).
4) N-Acetyl-alpha-D-glucosamine 1-phosphate <=> UDP-N-acetyl-alpha-D-glucosamine. UTP + N-Acetyl-alpha-D-glucosamine 1-phosphate <=> Diphosphate + UDP-N-acetyl-alpha-D-glucosamine (R00416, EC 2.7.7.23). Catalysed by bifunctional UDP-N-acetylglucosamine pyrophosphorylase / glucosamine-1-phosphate N-acetyltransferase: glmU.
5) UDP-N-acetyl-alpha-D-glucosamine <=> UDP-N-acetyl-3-(1-carboxyvinyl)-D-glucosamine. Phosphoenolpyruvate + UDP-N-acetyl-alpha-D-glucosamine <=> UDP-N-acetyl-3-(1-carboxyvinyl)-D-glucosamine + Orthophosphate (R00660, EC 2.5.1.7). Catalysed by UDP-N-acetylglucosamine 1-carboxyvinyltransferase: murA (E5769_19735).
6) UDP-N-acetyl-3-(1-carboxyvinyl)-D-glucosamine <=> UDP-N-acetylmuramate. Reaction R03191 or R03192.

Ornithine-ammonia cycle (module M00978, partly present):
1) Ammonia <=> L-Glutamine. ATP + L-Glutamate + Ammonia <=> ADP + Orthophosphate + L-Glutamine (R00253, EC 6.3.1.2). Catalysed by glutamine synthetase: glnA (E5769_16140), glnA (E5769_16170).
2) L-Glutamine <=> Carbamoyl phosphate. 2 ATP + L-Glutamine + HCO3- + H2O <=> 2 ADP + Orthophosphate + L-Glutamate + Carbamoyl phosphate (R00575, EC 6.3.5.5). Catalysed by carbamoyl-phosphate synthase large subunit: carB (E5769_13290).
3) Carbamoyl phosphate <=> L-Citrulline. Carbamoyl phosphate + L-Ornithine <=> Orthophosphate + L-Citrulline (R01398, EC 2.1.3.3). Catalysed by ornithine carbamoyltransferase: argF (E5769_15090).
4) L-Citrulline <=> N-(L-Arginino)succinate. Reaction R01954.
5) N-(L-Arginino)succinate <=> L-Arginine. N-(L-Arginino)succinate <=> Fumarate + L-Arginine (R01086, EC 4.3.2.1). Catalysed by argininosuccinate lyase: argH (E5769_15075).
6) L-Arginine <=> CO2 + Ammonia. Reaction R13308.

Guanine ribonucleotide biosynthesis, IMP => GDP,GTP (module M00050, partly present):
1) IMP <=> Xanthosine 5'-phosphate. IMP + NAD+ + H2O <=> Xanthosine 5'-phosphate + NADH + H+ (R01130, EC 1.1.1.205). Catalysed by IMP dehydrogenase: guaB (E5769_10220).
2) Xanthosine 5'-phosphate <=> GMP. ATP + Xanthosine 5'-phosphate + Ammonia <=> AMP + Diphosphate + GMP (R01230, EC 6.3.5.2). Catalysed by GMP synthase (glutamine-hydrolysing): guaA (E5769_10235). Alternatively: ATP + Xanthosine 5'-phosphate + L-Glutamine + H2O <=> AMP + Diphosphate + GMP + L-Glutamate (R01231, EC 6.3.5.2). Catalysed by GMP synthase (glutamine-hydrolysing): guaA.
3) GMP <=> GDP. Reaction R00332.
4) GDP <=> GTP. Reaction R00330.

Glycine cleavage system (module M00621, partly present):
1) Glycine + Lipoylprotein <=> [Protein]-S8-aminomethyldihydrolipoyllysine + CO2. Reaction R03425.
2) [Protein]-S8-aminomethyldihydrolipoyllysine + Tetrahydrofolate <=> Dihydrolipoylprotein + 5,10-Methylenetetrahydrofolate + Ammonia (R04125, EC 2.1.2.10). Catalysed by glycine cleavage system T protein (aminomethyltransferase): gcvT (E5769_16095).
3) Dihydrolipoylprotein <=> Lipoylprotein. Dihydrolipoylprotein + NAD+ <=> Lipoylprotein + NADH + H+ (R03815, EC 1.8.1.4). Catalysed by dihydrolipoyl dehydrogenase: lpdA (E5769_00560).
4) From the substrate of step 2: Glycine + Tetrahydrofolate <=> Ammonia + 5,10-Methylenetetrahydrofolate. Glycine + Tetrahydrofolate + NAD+ <=> 5,10-Methylenetetrahydrofolate + Ammonia + CO2 + NADH + H+ (R01221, EC 1.4.1.27). Catalysed by dihydrolipoyl dehydrogenase: lpdA; glycine cleavage system T protein (aminomethyltransferase): gcvT.

Leucine biosynthesis, 2-oxoisovalerate => 2-oxoisocaproate (module M00432, partly present):
1) 3-Methyl-2-oxobutanoic acid + Acetyl-CoA <=> alpha-Isopropylmalate. alpha-Isopropylmalate + CoA <=> Acetyl-CoA + 3-Methyl-2-oxobutanoic acid + H2O (R01213, EC 2.3.3.13). Catalysed by 2-isopropylmalate synthase: leuA (E5769_02325).
2) alpha-Isopropylmalate => (2R,3S)-3-Isopropylmalate. alpha-Isopropylmalate <=> 2-Isopropylmaleate + H2O (R03968, EC 4.2.1.33). Catalysed by 3-isopropylmalate/(R)-2-methylmalate dehydratase large subunit: leuC (E5769_11630); 3-isopropylmalate/(R)-2-methylmalate dehydratase small subunit: leuD (E5769_11635). Then: (2R,3S)-3-Isopropylmalate <=> 2-Isopropylmaleate + H2O (R04001, EC 4.2.1.33). Catalysed by 3-isopropylmalate/(R)-2-methylmalate dehydratase large subunit: leuC; 3-isopropylmalate/(R)-2-methylmalate dehydratase small subunit: leuD.
3) (2R,3S)-3-Isopropylmalate <=> 4-Methyl-2-oxopentanoate. Reaction R04426 then R01652.

Pentose phosphate pathway, oxidative phase, glucose-6P => ribulose-5P (module M00006, partly present):
1) beta-D-Glucose 6-phosphate <=> D-Glucono-1,5-lactone 6-phosphate. Reaction R02736 or R10907.
2) D-Glucono-1,5-lactone 6-phosphate <=> 6-Phospho-D-gluconate. Reaction R02035.
3) 6-Phospho-D-gluconate <=> D-Ribulose 5-phosphate. 6-Phospho-D-gluconate + NADP+ <=> D-Ribulose 5-phosphate + CO2 + NADPH + H+ (R01528, EC 1.1.1.44). Catalysed by 6-phosphogluconate dehydrogenase: gnd (E5769_03775), gndA (E5769_14235). Alternatively: 6-Phospho-D-gluconate + NAD+ <=> D-Ribulose 5-phosphate + CO2 + NADH + H+ (R10221, EC 1.1.1.343). Catalysed by 6-phosphogluconate dehydrogenase: gnd, gndA.

Further reactions:
  3-Oxohexanoyl-CoA <=> Butanoyl-CoA + Acetyl-CoA. Acetyl-CoA + Butanoyl-CoA <=> CoA + 3-Oxohexanoyl-CoA (R01177, EC 2.3.1.9). Catalysed by acetyl-CoA C-acetyltransferase: E5769_05845, E5769_18235.
  Acetoacetyl-CoA <=> Acetyl-CoA. 2 Acetyl-CoA <=> CoA + Acetoacetyl-CoA (R00238, EC 2.3.1.9). Catalysed by acetyl-CoA C-acetyltransferase: E5769_05845, E5769_18235.
  (R)-Methylmalonyl-CoA <=> Succinyl-CoA (R00833, EC 5.4.99.2). Catalysed by methylmalonyl-CoA mutase: scpA (E5769_13640).
  Succinate <=> Fumarate. Quinone + Succinate <=> Hydroquinone + Fumarate (R02164, EC 1.3.5.1). Catalysed by succinate dehydrogenase flavoprotein subunit: E5769_10440; succinate dehydrogenase membrane anchor subunit: E5769_10445.
  Long-chain (3R)-3-hydroxyacyl-[acyl-carrier protein] => Long-chain trans-2-enoyl-[acyl-carrier protein]. Long-chain (3R)-3-hydroxyacyl-[acyl-carrier protein] <=> Long-chain trans-2-enoyl-[acyl-carrier protein] + H2O (R13260, EC 4.2.1.-). Catalysed by meromycolic acid (3R)-3-hydroxyacyl-[acyl-carrier protein] dehydratase HadB: hadB (E5769_21295).
  Long-chain trans-2-enoyl-[acyl-carrier protein] => Long-chain acyl-[acyl-carrier protein]. Long-chain acyl-[acyl-carrier protein] + NAD+ <=> Long-chain trans-2-enoyl-[acyl-carrier protein] + NADH + H+ (R13261, EC 1.3.1.118). Catalysed by meromycolic acid enoyl-[acyl-carrier protein] reductase: fabI (E5769_13585).
  Very-long-chain (3R)-3-hydroxyacyl-[acyl-carrier protein] => Very-long-chain trans-2-enoyl-[acyl-carrier protein]. Very-long-chain (3R)-3-hydroxyacyl-[acyl-carrier protein] <=> Very-long-chain trans-2-enoyl-[acyl-carrier protein] + H2O (R13264, EC 4.2.1.-). Catalysed by meromycolic acid (3R)-3-hydroxyacyl-[acyl-carrier protein] dehydratase HadB: hadB.
  Very-long-chain trans-2-enoyl-[acyl-carrier protein] => Very-long-chain acyl-[acyl-carrier protein]. Very-long-chain acyl-[acyl-carrier protein] + NAD+ <=> Very-long-chain trans-2-enoyl-[acyl-carrier protein] + NADH + H+ (R13265, EC 1.3.1.118). Catalysed by meromycolic acid enoyl-[acyl-carrier protein] reductase: fabI.
  Ultra-long-chain mono-unsaturated (3R)-3-hydroxyacyl-[acyl-carrier protein] <=> Ultra-long-chain mono-unsaturated trans-2-enoyl-[acyl-carrier protein]. Ultra-long-chain mono-unsaturated (3R)-3-hydroxyacyl-[acyl-carrier protein] <=> Ultra-long-chain mono-unsaturated trans-2-enoyl-[acyl-carrier protein] + H2O (R13268, EC 4.2.1.-). Catalysed by meromycolic acid (3R)-3-hydroxyacyl-[acyl-carrier protein] dehydratase HadB: hadB.
  Ultra-long-chain mono-unsaturated trans-2-enoyl-[acyl-carrier protein] <=> Ultra-long-chain mono-unsaturated acyl-[acyl-carrier protein]. Ultra-long-chain mono-unsaturated acyl-[acyl-carrier protein] + NAD+ <=> Ultra-long-chain mono-unsaturated trans-2-enoyl-[acyl-carrier protein] + NADH + H+ (R13269, EC 1.3.1.118). Catalysed by meromycolic acid enoyl-[acyl-carrier protein] reductase: fabI.
  Ultra-long-chain di-unsaturated (3R)-3-hydroxyacyl-[acyl-carrier protein] <=> Ultra-long-chain di-unsaturated trans-2-enoyl-[acyl-carrier protein]. Ultra-long-chain di-unsaturated (3R)-3-hydroxyacyl-[acyl-carrier protein] <=> Ultra-long-chain di-unsaturated trans-2-enoyl-[acyl-carrier protein] + H2O (R13272, EC 4.2.1.-). Catalysed by meromycolic acid (3R)-3-hydroxyacyl-[acyl-carrier protein] dehydratase HadB: hadB.
  Ultra-long-chain di-unsaturated trans-2-enoyl-[acyl-carrier protein] <=> Ultra-long-chain di-unsaturated acyl-[acyl-carrier protein]. Ultra-long-chain di-unsaturated acyl-[acyl-carrier protein] + NAD+ <=> Ultra-long-chain di-unsaturated trans-2-enoyl-[acyl-carrier protein] + NADH + H+ (R13273, EC 1.3.1.118). Catalysed by meromycolic acid enoyl-[acyl-carrier protein] reductase: fabI.
  4-Hydroxy-2-oxopentanoate <=> Pyruvate + Acetaldehyde. Acetaldehyde + Pyruvate <=> 4-Hydroxy-2-oxopentanoate (R00750, EC 4.1.3.39). Catalysed by 4-hydroxy 2-oxovalerate aldolase: dmpG (E5769_06570).
  Acetaldehyde <=> Acetyl-CoA. Acetaldehyde + CoA + NAD+ <=> Acetyl-CoA + NADH + H+ (R00228, EC 1.2.1.10). Catalysed by acetaldehyde dehydrogenase: E5769_06565.
  Succinate <=> Succinyl-CoA. ATP + Succinate + CoA <=> ADP + Orthophosphate + Succinyl-CoA (R00405, EC 6.2.1.5). Catalysed by succinyl-CoA synthetase alpha subunit: sucD (E5769_08685); succinyl-CoA synthetase beta subunit: sucC (E5769_08680).
  2-Oxoglutarate <=> L-Glutamate. L-Glutamate + NADP+ + H2O <=> 2-Oxoglutarate + Ammonia + NADPH + H+ (R00248, EC 1.4.1.13). Catalysed by glutamate synthase (NADPH) large chain: gltB (E5769_03925); glutamate synthase (NADPH) small chain: E5769_03930.
  3-Phospho-D-glyceroyl phosphate <=> D-Glyceraldehyde 3-phosphate. D-Glyceraldehyde 3-phosphate + Orthophosphate + NAD+ <=> 3-Phospho-D-glyceroyl phosphate + NADH + H+ (R01061, EC 1.2.1.12). Catalysed by glyceraldehyde 3-phosphate dehydrogenase (phosphorylating): gap (E5769_13405).
  D-Glyceraldehyde 3-phosphate + Glycerone phosphate <=> D-Fructose 1,6-bisphosphate. D-Fructose 1,6-bisphosphate <=> Glycerone phosphate + D-Glyceraldehyde 3-phosphate (R01068, EC 4.1.2.13). Catalysed by fructose-bisphosphate aldolase, class II: fbaA (E5769_01080).
  D-Fructose 1,6-bisphosphate <=> D-Fructose 6-phosphate. D-Fructose 1,6-bisphosphate + H2O <=> D-Fructose 6-phosphate + Orthophosphate (R00762, EC 3.1.3.11). Catalysed by fructose-1,6-bisphosphatase II: glpX (E5769_20875).
  D-Erythrose 4-phosphate + Glycerone phosphate <=> Sedoheptulose 1,7-bisphosphate. Sedoheptulose 1,7-bisphosphate <=> Glycerone phosphate + D-Erythrose 4-phosphate (R01829, EC 4.1.2.13). Catalysed by fructose-bisphosphate aldolase, class II: fbaA.
  D-Erythrose 4-phosphate + D-Fructose 6-phosphate <=> Sedoheptulose 7-phosphate + D-Glyceraldehyde 3-phosphate. Sedoheptulose 7-phosphate + D-Glyceraldehyde 3-phosphate <=> D-Erythrose 4-phosphate + D-Fructose 6-phosphate (R08575, EC 2.2.1.2). Catalysed by transaldolase: tal (E5769_13445).
  GTP <=> Formamidopyrimidine nucleoside triphosphate. GTP + H2O <=> Formamidopyrimidine nucleoside triphosphate (R00428, EC 3.5.4.16). Catalysed by GTP cyclohydrolase IA: folE (E5769_01645).
  Formamidopyrimidine nucleoside triphosphate <=> 2,5-Diaminopyrimidine nucleoside triphosphate. Formamidopyrimidine nucleoside triphosphate + H2O <=> 2,5-Diaminopyrimidine nucleoside triphosphate + Formate (R05046, EC 3.5.4.16). Catalysed by GTP cyclohydrolase IA: folE.
  2,5-Diaminopyrimidine nucleoside triphosphate <=> 2,5-Diamino-6-(5'-triphosphoryl-3',4'-trihydroxy-2'-oxopentyl)-amino-4-oxopyrimidine (R05048, EC 3.5.4.16). Catalysed by GTP cyclohydrolase IA: folE.
  2,5-Diamino-6-(5'-triphosphoryl-3',4'-trihydroxy-2'-oxopentyl)-amino-4-oxopyrimidine <=> 7,8-Dihydroneopterin 3'-triphosphate. 7,8-Dihydroneopterin 3'-triphosphate + H2O <=> 2,5-Diamino-6-(5'-triphosphoryl-3',4'-trihydroxy-2'-oxopentyl)-amino-4-oxopyrimidine (R04639, EC 3.5.4.16). Catalysed by GTP cyclohydrolase IA: folE.
  7,8-Dihydroneopterin <=> 6-(Hydroxymethyl)-7,8-dihydropterin. 7,8-Dihydroneopterin <=> Glycolaldehyde + 6-(Hydroxymethyl)-7,8-dihydropterin (R03504, EC 4.1.2.25). Catalysed by 7,8-dihydroneopterin aldolase/epimerase/oxygenase: folB (E5769_01635).
  5'-Phosphoribosyl-N-formylglycinamide <=> 2-(Formamido)-N1-(5'-phosphoribosyl)acetamidine. ATP + 5'-Phosphoribosyl-N-formylglycinamide + L-Glutamine + H2O <=> ADP + Orthophosphate + 2-(Formamido)-N1-(5'-phosphoribosyl)acetamidine + L-Glutamate (R04463, EC 6.3.5.3). Catalysed by phosphoribosylformylglycinamidine synthase subunit PurQ / glutaminase: purQ (E5769_07660); phosphoribosylformylglycinamidine synthase subunit PurL: purL (E5769_07670).
  1-(5'-Phosphoribosyl)-5-amino-4-imidazolecarboxamide <=> 1-(5'-Phosphoribosyl)-5-formamido-4-imidazolecarboxamide. 10-Formyltetrahydrofolate + 1-(5'-Phosphoribosyl)-5-amino-4-imidazolecarboxamide <=> Tetrahydrofolate + 1-(5'-Phosphoribosyl)-5-formamido-4-imidazolecarboxamide (R04560, EC 2.1.2.3). Catalysed by phosphoribosylaminoimidazolecarboxamide formyltransferase / IMP cyclohydrolase: purH (E5769_08705).
  1-(5'-Phosphoribosyl)-5-formamido-4-imidazolecarboxamide <=> IMP. IMP + H2O <=> 1-(5'-Phosphoribosyl)-5-formamido-4-imidazolecarboxamide (R01127, EC 3.5.4.10). Catalysed by phosphoribosylaminoimidazolecarboxamide formyltransferase / IMP cyclohydrolase: purH.
  alpha-D-Glucose 6-phosphate <=> D-Fructose 6-phosphate (R13199, EC 5.3.1.9). Catalysed by glucose-6-phosphate isomerase: E5769_08650.
  Phosphoenolpyruvate <=> Pyruvate. ATP + Pyruvate <=> ADP + Phosphoenolpyruvate (R00200, EC 2.7.1.40). Catalysed by pyruvate kinase: pyk (E5769_15360).
  Phosphoribosyl-AMP <=> 5-(5-Phospho-D-ribosylaminoformimino)-1-(5-phosphoribosyl)-imidazole-4-carboxamide. Phosphoribosyl-AMP + H2O <=> 5-(5-Phospho-D-ribosylaminoformimino)-1-(5-phosphoribosyl)-imidazole-4-carboxamide (R04037, EC 3.5.4.19). Catalysed by phosphoribosyl-AMP cyclohydrolase: hisI (E5769_15415).
  N-(5'-Phospho-D-1'-ribulosylformimino)-5-amino-1-(5''-phospho-D-ribosyl)-4-imidazolecarboxamide <=> D-erythro-1-(Imidazol-4-yl)glycerol 3-phosphate. N-(5'-Phospho-D-1'-ribulosylformimino)-5-amino-1-(5''-phospho-D-ribosyl)-4-imidazolecarboxamide + L-Glutamine <=> D-erythro-1-(Imidazol-4-yl)glycerol 3-phosphate + 1-(5'-Phosphoribosyl)-5-amino-4-imidazolecarboxamide + L-Glutamate (R04558, EC 4.3.2.10). Catalysed by imidazole glycerol-phosphate synthase subunit HisF: hisF (E5769_15420).
